Nitrotoluene degradation in Desulfovibrio salexigens (strain ATCC 14822 / DSM 2638 / NCIB 8403 / VKM B-1763)
Subsystem of Path2Models BMID000000141452, a genome-scale metabolic model of Desulfovibrio salexigens (strain ATCC 14822 / DSM 2638 / NCIB 8403 / VKM B-1763). It holds 5 reactions and 9 genes.
The model assigns no subsystems; reactions are grouped by the KEGG pathway of their KEGG reaction, so a group may be only a fragment of its pathway. Arrows are two-way because the pipeline did not curate directions.

1. R08035 (MNXR17779_i), EC 1.8.99.3
   2,4,6-triaminotoluene <-> 2,4-Diamino-6-hydroxylaminotoluene  (intracellular)
   Genes: Desal_0787 or Desal_0788
   KEGG R08035

2. R08034 (MNXR17778_i), EC 1.12.7.2, 1.12.99.6, 1.2.7.1, 1.2.7.4, 1.2.99.2, 2.1.1.245
   2,4-Diamino-6-nitrotoluene <-> 2,4-Diamino-6-hydroxylaminotoluene  (intracellular)
   Genes: Desal_1631 or Desal_2508 or Desal_1915 or Desal_1916 or Desal_2049 or Desal_2050
   KEGG R08034

3. R08042 (MNXR17785_i), EC 1.-.-.-
   H2O + 2-hydroxylamino-4,6-dinitrotoluene + 2 NAD(+) <-> 2 H(+) + 2 NADH(2-) + 2,4,6-trinitrotoluene  (intracellular)
   Genes: Desal_1315
   KEGG R08042

4. R08017 (MNXR17762_i), EC 1.-.-.-
   2 H(+) + 2 NADH(2-) + 2,4,6-trinitrotoluene <-> 4-hydroxylamino-2,6-dinitrotoluene + H2O + 2 NAD(+)  (intracellular)
   Genes: Desal_1315
   KEGG R08017

5. R08014 (MNXR8970_i), EC 1.-.-.-, 1.7.1.-
   2 H(+) + 2,4,6-trinitrotoluene + 2 NADPH <-> 4-hydroxylamino-2,6-dinitrotoluene + H2O + 2 NADP(+)  (intracellular)
   Genes: Desal_1315
   KEGG R08014